1-Acyl-sn-glycero-3-phosphoethanolamine (N-C14:0) metabolism (SMP0685261)

Organism: Bacteroides clarus
Category: Metabolite Pathway / Metabolic
Propagated by homology from SMP0653278

Description:
The metabolism of 1-Acyl-sn-glycero-3-phosphoethanolamine compounds represents a tightly coordinated sequence of biosynthetic and degradative processes that connect lipid metabolism with central carbon pathways such as glycolysis. The pathway typically begins with the formation of glycerol 3-phosphate, generated through the NADPH-dependent reduction of dihydroxyacetone phosphate (DHAP) by glycerol-3-phosphate dehydrogenase, linking the lipid pathway to glycolytic intermediates. This glycerol 3-phosphate then serves as a foundational scaffold for phospholipid biosynthesis. In the first acylation step, glycerol-3-phosphate acyltransferase transfers an acyl group from a corresponding acyl-CoA (such as lauroyl-, myristoyl-, or palmitoyl-CoA) to the sn-1 position, producing a lysophosphatidic acid (LysoPA) species. A second acyl chain, typically unsaturated, is added at the sn-2 position by 1-acylglycerol-3-phosphate O-acyltransferase, forming a fully acylated phosphatidic acid (PA). This PA is then activated by CDP-diglyceride synthetase using cytidine triphosphate (CTP) to yield CDP-diacylglycerol (CDP-DG), a key intermediate in the biosynthesis of phospholipids. Through the action of phosphatidylserine synthase, L-serine is incorporated to form phosphatidylserine (PS), which is subsequently decarboxylated by phosphatidylserine decarboxylase to produce phosphatidylethanolamine (PE). This PE can then undergo N-acylation of its ethanolamine headgroup, catalyzed by phospholipase A1, which transfers an additional acyl group (often saturated) from an acyl-CoA to form 1-Acyl-sn-glycero-3-phosphoethanolamine (N-acyl-PE). At this point, the N-acyl-PE molecule may function as a membrane-associated signaling or structural lipid. However, it can also be routed back into central metabolism. Glycerophosphoryl diester phosphodiesterase hydrolyzes the compound to yield 1-acyl-sn-glycerol 3-phosphate, ethanolamine, and a proton. The liberated ethanolamine is further catabolized by ethanolamine ammonia-lyase, which converts it into acetaldehyde and ammonia. Acetaldehyde is then oxidized by acetaldehyde dehydrogenase in the presence of NAD⁺ and Coenzyme A to form acetyl-CoA, a core metabolic intermediate that feeds directly into the TCA cycle or glycolysis via the acetyl-CoA.